Cardiolipin Biosynthesis CL(i-13:0/a-21:0/a-25:0/i-14:0)[rac] (SMP0424819)

Organism: Mus musculus
Category: Metabolite Pathway / Metabolic

Summary:
Cardiolipin (CL) is an important component of the inner mitochondrial membrane where it constitutes about 20% of the total lipid composition. It is essential for the optimal function of numerous enzymes that are involved in mitochondrial energy metabolism (Wikipedia). Cardiolipin biosynthesis occurs mainly in the mitochondria, but there also exists an alternative synthesis route for CDP-diacylglycerol that takes place in the endoplasmic reticulum. This second route may supplement this pathway. All membrane-localized enzymes are coloured dark green in the image. First, dihydroxyacetone phosphate (or glycerone phosphate) from glycolysis is used by the cytosolic enzyme glycerol-3-phosphate dehydrogenase [NAD(+)] to synthesize sn-glycerol 3-phosphate. Second, the mitochondrial outer membrane enzyme glycerol-3-phosphate acyltransferase esterifies an acyl-group to the sn-1 position of sn-glycerol 3-phosphate to form 1-acyl-sn-glycerol 3-phosphate (lysophosphatidic acid or LPA). Third, the enzyme 1-acyl-sn-glycerol-3-phosphate acyltransferase converts LPA into phosphatidic acid (PA or 1,2-diacyl-sn-glycerol 3-phosphate) by esterifying an acyl-group to the sn-2 position of the glycerol backbone. PA is then transferred to the inner mitochondrial membrane to continue cardiolipin synthesis. Fourth, magnesium-dependent phosphatidate cytidylyltransferase catalyzes the conversion of PA into CDP-diacylglycerol. Fifth, CDP-diacylglycerol--glycerol-3-phosphate 3-phosphatidyltransferase synthesizes phosphatidylglycerophosphate (PGP). Sixth, phosphatidylglycerophosphatase and protein-tyrosine phosphatase dephosphorylates PGP to form phosphatidylglycerol (PG). Last, cardiolipin synthase catalyzes the synthesis of cardiolipin by transferring a phosphatidyl group from a second CDP-diacylglycerol to PG. It requires a divalent metal cation cofactor.

Reactions among these elements:
1. Dihydroxyacetone phosphate + NADH => Glycerol 3-phosphate + NAD; catalyst: Glycerol-3-phosphate dehydrogenase [NAD(+)], cytoplasmic (Gpd1)
2. Isotridecanoyl-CoA + Glycerol 3-phosphate => Coenzyme A + LysoPA(i-13:0/0:0); catalyst: Glycerol-3-phosphate acyltransferase
3. LysoPA(i-13:0/0:0) + Anteisoheneicosanoyl-CoA => PA(i-13:0/a-21:0) + Coenzyme A; catalyst: 1-Acyl-sn-glycerol-3-phosphate acyltransferase epsilon
4. Cytidine triphosphate + PA(i-13:0/a-21:0) => Pyrophosphate + CDP-DG(i-13:0/a-21:0); catalyst: Phosphatidate cytidylyltransferase 2
5. CDP-DG(i-13:0/a-21:0) + Glycerol 3-phosphate => PGP(i-13:0/a-21:0) + Cytidine monophosphate; catalyst: CDP-diacylglycerol--glycerol-3-phosphate 3-phosphatidyltransferase, mitochondrial

Proteins:
Glycerol-3-phosphate dehydrogenase [NAD(+)], cytoplasmic (Gpd1, P13707); Glycerol-3-phosphate dehydrogenase [NAD(+)], cytoplasmic (Gpd1, Q5DTS5); 1-Acyl-sn-glycerol-3-phosphate acyltransferase epsilon (Agpat5, Q9D1E8); 1-acyl-sn-glycerol-3-phosphate acyltransferase epsilon (Agpat5, Q8CGN6); Phosphatidate cytidylyltransferase 2 (Cds2, Q99L43); Phosphatidate cytidylyltransferase 2 (Cds2, Q6NSU1); CDP-diacylglycerol--glycerol-3-phosphate 3-phosphatidyltransferase, mitochondrial (Pgs1, Q8BHF7); CDP-diacylglycerol--glycerol-3-phosphate 3-phosphatidyltransferase, mitochondrial (Pgs1, Q8R4R7); Phosphatidylglycerophosphatase and protein-tyrosine phosphatase 1 (Ptpmt1, Q66GT5); Phosphatidylglycerophosphatase and protein-tyrosine phosphatase 1 (Ptpmt1, Q9D622); Glycerol-3-phosphate acyltransferase; Cardiolipin synthase

Genes in the diagram:
Gpam, Crls1

Metabolites:
Anteisoheneicosanoyl-CoA; CDP-DG(a-25:0/i-14:0); CDP-DG(i-13:0/a-21:0); Coenzyme A; Cytidine monophosphate; Cytidine triphosphate; Dihydroxyacetone phosphate; Glycerol 3-phosphate; Hydrogen Ion; Isotridecanoyl-CoA; LysoPA(i-13:0/0:0); NAD; NADH; PA(i-13:0/a-21:0); PG(16:0/16:0); PGP(i-13:0/a-21:0); Phosphate; Pyrophosphate; Water

References:
PMID 3027100, PMID 3755721, PMID 3015943, PMID 1721057, PMID 16682971, PMID 16141072